One subsystem of SRR9274744.asm1 (Gibbons-Lab/2021_microbiome_course_data), a genome-scale metabolic model of an organism or community that the file does not name: 25 reactions and 31 genes.
The model file names no subsystems; reactions are grouped by the subsystem or pathway that their identifiers have in BiGG, VMH, KEGG or MetaCyc, so a group may be only a fragment of its pathway.

- ADP [cytosol] + 4 H+ [periplasm] + Phosphate [cytosol] <-> ATP [cytosol] + H2O [cytosol] + 3 H+ [cytosol]. ATP synthase (four protons for one ATP) (periplasm) (EC 3.6.3.14), encoded by k141_140_31 or (k141_140_24 and k141_140_31 and k141_140_32) or (k141_140_24 and k141_140_27 and k141_140_31 and k141_140_32).
- ATP [cytosol] + Calcium [extracellular space] + H2O [cytosol] -> ADP [cytosol] + Calcium [cytosol] + H+ [cytosol] + Phosphate [cytosol]. Calcium transport via ABC system (EC 3.6.3.8), encoded by k141_10_16.
- 2 H+ [cytosol] + 0.5 O2 [cytosol] + Ubiquinol-8 [cytosol] -> H2O [cytosol] + 2 H+ [extracellular space] + Ubiquinone-8 [cytosol]. Cytochrome oxidase bd (ubiquinol-8: 2 protons), encoded by k141_64_47 or k141_79_103.
- 2 H+ [cytosol] + 0.5 O2 [cytosol] + Ubiquinol-8 [cytosol] -> H2O [cytosol] + 2 H+ [periplasm] + Ubiquinone-8 [cytosol]. Cytochrome oxidase bd (ubiquinol-8: 2 protons) (periplasm), encoded by k141_79_103.
- Hydrogen [cytosol] + 2 H+ [cytosol] + Ubiquinone-8 [cytosol] -> 2 H+ [periplasm] + Ubiquinol-8 [cytosol]. Hydrogenase (ubiquinone-8: 2 protons) (periplasm), encoded by k141_133_63.
- L-Lactate + Ubiquinone-8 -> Pyruvate + Ubiquinol-8 in the cytosol. L-Lactate dehydrogenase (ubiquinone) (EC 1.1.2.3), encoded by k141_79_115.
- 4 H+ [cytosol] + NADH [cytosol] + Ubiquinone-8 [cytosol] -> 3 H+ [periplasm] + NAD+ [cytosol] + Ubiquinol-8 [cytosol]. NADH dehydrogenase (ubiquinone-8 & 3 protons) (periplasm) (EC 1.6.5.3), encoded by (k141_133_62 and k141_133_63 and k141_133_64 and k141_133_65 and k141_133_66 and k141_133_68 and k141_133_69 and k141_133_71) or (k141_133_62 and k141_133_63 and k141_133_64 and k141_133_65 and k141_133_67 and k141_133_68 and k141_133_69 and k141_133_71) or (k141_133_62 and k141_133_63 and k141_133_64 and k141_133_65 and k141_133_66 and k141_133_67 and k141_133_68 and k141_133_69 and k141_133_71).
- 2-Demethylmenaquinone 8 [cytosol] + 4 H+ [cytosol] + NADH [cytosol] -> 2-Demethylmenaquinol 8 [cytosol] + 3 H+ [periplasm] + NAD+ [cytosol]. NADH dehydrogenase (demethylmenaquinone-8 & 3 protons) (periplasm) (EC 1.6.5.3), encoded by (k141_133_62 and k141_133_63 and k141_133_64 and k141_133_65 and k141_133_67 and k141_133_68 and k141_133_69 and k141_133_71) or (k141_133_62 and k141_133_63 and k141_133_64 and k141_133_65 and k141_133_66 and k141_133_67 and k141_133_68 and k141_133_69 and k141_133_71).
- H+ + NADH + Ubiquinone-8 -> NAD+ + Ubiquinol-8 in the cytosol. NADH dehydrogenase (ubiquinone-8 ), encoded by k141_133_71 or k141_61_106 or (k141_133_63 and k141_133_64 and k141_133_65 and k141_133_66 and k141_133_67 and k141_133_68 and k141_133_69 and k141_133_71).
- 2-Demethylmenaquinone 8 + H+ + NADH -> 2-Demethylmenaquinol 8 + NAD+ in the cytosol. NADH dehydrogenase (demethylmenaquinone-8 & 0 protons), encoded by (k141_133_62 and k141_133_63 and k141_133_64 and k141_133_65 and k141_133_69 and k141_133_70) or (k141_133_63 and k141_133_64 and k141_133_65 and k141_133_66 and k141_133_67 and k141_133_68 and k141_133_69 and k141_133_71).
- H+ + NADPH + Ubiquinone-8 -> NADP+ + Ubiquinol-8 in the cytosol. NADPH Quinone Reductase (Ubiquinone-8), encoded by k141_61_106.
- NAD+ + NADPH -> NADH + NADP+ in the cytosol. NAD transhydrogenase (EC 1.6.1.1, 1.6.1.2, 1.6.1.3), encoded by k141_139_31.
- 5 H+ + 3 NADH + Nitrite -> 2 H2O + 3 NAD+ + Ammonium in the cytosol. Nitrite Reductase (NADH) (EC 1.7.1.15, 1.7.1.4), encoded by k141_131_40.
- ATP + Phosphate -> ADP + Diphosphate in the cytosol. Polyphosphate kinase, encoded by k141_53_6.
- ATP + Diphosphate -> ADP + Inorganic triphosphate in the cytosol. Polyphosphate kinase, encoded by k141_53_6.
- FADH2 + Ubiquinone-8 -> FAD + Ubiquinol-8 in the cytosol. Succinate dehyrdogenase, encoded by k141_53_32.
- Ubiquinone-8 + Succinate -> Fumarate + Ubiquinol-8 in the cytosol. Succinate dehydrogenase (irreversible), encoded by k141_147_135.
- 2 H+ [periplasm] + NADH [cytosol] + NADP+ [cytosol] -> 2 H+ [cytosol] + NAD+ [cytosol] + NADPH [cytosol]. NAD(P) transhydrogenase (periplasm) (EC 1.6.1.1), encoded by k141_139_31.
- H+ + NADPH + Oxidized thioredoxin -> NADP+ + Reduced thioredoxin in the cytosol. Thioredoxin reductase (NADPH) (EC 1.6.4.5, 1.8.1.9), encoded by k141_14_8 or k141_62_8 or k141_80_41 or k141_86_129 or (k141_149_8 and k141_14_8) or (k141_14_8 and k141_80_41) or (k141_14_8 and k141_86_129).
- 2 H+ [cytosol] + Menaquinol 8 [cytosol] + 0.5 O2 [cytosol] -> H2O [cytosol] + 2 H+ [periplasm] + Menaquinone 8 [cytosol]. Cytochrome oxidase bd (menaquinol-8: 2 protons) (periplasm), encoded by k141_79_103 or (k141_64_47 and k141_79_103 and k141_97_65).
- L-Lactate + Menaquinone 8 -> Menaquinol 8 + Pyruvate in the cytosol. L-Lactate dehydrogenase (menaquinone) (EC 1.1.2.3), encoded by k141_79_115.
- Menaquinol 8 + 2 O2 -> 2 H+ + Menaquinone 8 + 2 Superoxide anion in the cytosol. Quinol monooxygenase (menaquinol 8), no gene assigned.
- H+ + Menaquinone 8 + NADH -> Menaquinol 8 + NAD+ in the cytosol. NADH dehydrogenase (menaquinone-8 & 0 protons), encoded by (k141_133_62 and k141_133_63 and k141_133_64 and k141_133_65 and k141_133_69 and k141_133_70) or (k141_133_63 and k141_133_64 and k141_133_65 and k141_133_66 and k141_133_67 and k141_133_68 and k141_133_69 and k141_133_71).
- 4 H+ [cytosol] + Menaquinone 8 [cytosol] + NADH [cytosol] -> 3 H+ [periplasm] + Menaquinol 8 [cytosol] + NAD+ [cytosol]. NADH dehydrogenase (menaquinone-8 & 3 protons) (periplasm) (EC 1.6.5.3), encoded by (k141_133_62 and k141_133_63 and k141_133_64 and k141_133_65 and k141_133_67 and k141_133_68 and k141_133_69 and k141_133_71) or (k141_133_62 and k141_133_63 and k141_133_64 and k141_133_65 and k141_133_66 and k141_133_67 and k141_133_68 and k141_133_69 and k141_133_71).
- H+ + Menaquinone 8 + NADPH -> Menaquinol 8 + NADP+ in the cytosol. NADPH Quinone Reductase (Menaquinone-8), encoded by k141_71_4.

Subsystem: Oxidative Phosphorylation